Vitamin B2 metabolism in Escherichia coli EC302 04
Subsystem of AGORA2 Escherichia coli EC302 04, a genome-scale metabolic model of Escherichia coli EC302 04, version 2.01. It holds 15 reactions and 18 genes.

- D-ribulose 5-phosphate(2-) -> 3,4-dihydroxy-2-butanone 4-phosphate + Formate + H+ in the cytosol. 3,4-Dihydroxy-2-butanone-4-phosphate synthase (EC 4.1.99.12), encoded by 1230480.3.2412_6.peg. MetaNetX MNXR26412.
- 4-(1-D-Ribitylamino)-5-aminouracil + 3,4-dihydroxy-2-butanone 4-phosphate -> 6,7-Dimethyl-8-(1-D-ribityl)lumazine + 2 H2O + phosphate in the cytosol. riboflavin synthase (EC 2.5.1.9), encoded by 1230480.3.3807_8.peg. MetaNetX MNXR82301.
- 2 6,7-Dimethyl-8-(1-D-ribityl)lumazine -> 4-(1-D-Ribitylamino)-5-aminouracil + Riboflavin in the cytosol. riboflavin synthase (EC 2.5.1.9), encoded by 1230480.3.1752_10.peg. MetaNetX MNXR84099.
- CTP + Riboflavin <-> CDP + FMN + H+ in the cytosol. CTP:riboflavin 5-phosphotransferase, encoded by WP_001469254.1.
- ATP + FMN + H+ -> FAD + Diphosphate in the cytosol. FMN Adenylyltransferase (EC 2.7.7.2), encoded by 1230480.3.815_19_17.peg. Rhea 17240; KEGG R00161; MetaNetX MNXR95501.
- FMN + H+ + NADH -> Reduced FMN + NAD+ in the cytosol. FMN reductase (EC 1.5.1.29), encoded by C381_RS21800 or WP_001028095.1. MetaNetX MNXR69003.
- ATP + Riboflavin -> ADP + FMN + H+ in the cytosol. Riboflavin Kinase (EC 2.7.1.26), encoded by 1230480.3.815_19_17.peg. KEGG R00549; MetaNetX MNXR103429.
- 2,5-Diamino-6-(ribosylamino)-4-(3H)-pyrimidinone 5-phosphate + H2O + H+ -> 5-Amino-6-(5-phosphoribosylamino)uracil + Ammonium in the cytosol. diaminohydroxyphosphoribosylaminopryrimidine deaminase (25drapp) (EC 3.5.4.26), encoded by 1230480.3.3806_2_5.peg.
- 5-Amino-6-(5-phosphoribosylamino)uracil + H+ + NADPH -> 5-Amino-6-(5-phosphoribitylamino)uracil + NADP+ in the cytosol. 5-amino-6-(5-phosphoribosylamino)uracil reductase (EC 1.1.1.193), encoded by 1230480.3.3806_2_5.peg. MetaNetX MNXR745.
- 5-Amino-6-(5-phosphoribitylamino)uracil + H2O -> 4-(1-D-Ribitylamino)-5-aminouracil + phosphate in the cytosol. pyrimidine phosphatase (EC 3.1.3.-), encoded by WP_001469461.1. MetaNetX MNXR4352.
- 4 Fe2+ + 4 H+ + O2 -> 4 Fe3+ + 2 H2O in the cytosol. Ferroxidase (EC 1.16.3.1), encoded by C381_RS05435. MetaNetX MNXR2250.
- GTP + 3 H2O -> 2,5-Diamino-6-hydroxy-4-(5-phosphoribosylamino)-pyrimidine + Formate + 2 H+ + Diphosphate in the cytosol. GTP cyclohydrolase II (EC 3.5.4.25), encoded by 1230480.3.2237.peg. MetaNetX MNXR2835.
- 2,5-Diamino-6-hydroxy-4-(5-phosphoribosylamino)-pyrimidine + H2O + H+ -> 5-Amino-6-(5-phosphoribosylamino)uracil + Ammonium in the cytosol. diaminohydroxyphosphoribosylaminopyrimidine deaminase (EC 3.5.4.26), encoded by (C381_RS19205 and C381_RS19205) or (C381_RS14400 or WP_001469293.1). MetaNetX MNXR82287.
- ATP + GTP -> AMP + Guanosine 3-diphosphate 5-triphosphate + H+ in the cytosol. GTP diphosphokinase (EC 2.7.6.5), encoded by C381_RS13815 or C381_RS04995. MetaNetX MNXR69192.
- H2O + NMN -> phosphate + N-Ribosylnicotinamide in the cytosol. 5-Nucleotidase (dTMP) (EC 3.1.3.35, 3.1.3.5, 3.1.3.89), encoded by C381_RS19555 or C381_RS01180. MetaNetX MNXR15016.